glycolysis II (from fructose 6-phosphate) in an organism or community that the file does not name
Subsystem of C_acetobutylicum (DriesClose/Validation-PaRMMoSaHN), a genome-scale metabolic model of an organism or community that the file does not name. It holds 39 reactions and 15 genes.

1. 2-phospho-D-glycerate hydro-lyase (phosphoenolpyruvate-forming), EC 4.2.1.11
   2-Phospho-D-glycerate ⇌ H2O + Phosphoenolpyruvate  (cytosol)
   Genes: BCPNCO_03815

2. ATP:pyruvate 2-O-phosphotransferase, EC 2.7.1.40
   H+ + ADP + Phosphoenolpyruvate → Pyruvate + ATP  (cytosol)
   Genes: BCPNCO_02830 or BCPNCO_05470

3. ATP:pyruvate,water phosphotransferase, EC 2.7.9.2
   H2O + Pyruvate + ATP → Phosphate + 3 H+ + AMP + Phosphoenolpyruvate  (cytosol)

4. GTP:pyruvate 2-O-phosphotransferase, EC 2.7.1.40
   H+ + Phosphoenolpyruvate + GDP → Pyruvate + GTP  (cytosol)
   Genes: BCPNCO_02830 or BCPNCO_05470

5. CTP:pyruvate 2-O-phosphotransferase, EC 2.7.1.40
   H+ + Phosphoenolpyruvate + CDP → Pyruvate + CTP  (cytosol)
   Genes: BCPNCO_02830 or BCPNCO_05470

6. CTP:D-fructose-6-phosphate 1-phosphotransferase, EC 2.7.1.11
   CTP + D-fructose-6-phosphate → H+ + CDP + D-fructose-1,6-bisphosphate  (cytosol)
   Genes: BCPNCO_02825

7. D-Fructose-1,6-bisphosphate 1-phosphohydrolase, EC 3.1.3.11
   H2O + D-fructose-1,6-bisphosphate → Phosphate + D-fructose-6-phosphate  (cytosol)
   Genes: BCPNCO_05745

8. ATP:D-fructose-6-phosphate 1-phosphotransferase, EC 2.7.1.11
   ATP + D-fructose-6-phosphate → H+ + ADP + D-fructose-1,6-bisphosphate  (cytosol)
   Genes: BCPNCO_02825

9. D-fructose-1,6-bisphosphate D-glyceraldehyde-3-phosphate-lyase (glycerone-phosphate-forming), EC 4.1.2.13, 4.1.2.7
   D-fructose-1,6-bisphosphate ⇌ Glycerone-phosphate + Glyceraldehyde3-phosphate  (cytosol)
   Genes: BCPNCO_04390 or BCPNCO_15090 or BCPNCO_19440

10. D-glyceraldehyde-3-phosphate aldose-ketose-isomerase, EC 5.3.1.1
   Glyceraldehyde3-phosphate ⇌ Glycerone-phosphate  (cytosol)
   Genes: BCPNCO_03805

11. Sedoheptulose 1,7-bisphosphate D-glyceraldehyde-3-phosphate-lyase, EC 4.1.2.13, 4.1.2.7
   Sedoheptulose 1,7-bisphosphate ⇌ Glycerone-phosphate + D-Erythrose4-phosphate  (cytosol)
   Genes: BCPNCO_04390 or BCPNCO_15090 or BCPNCO_19440

12. D-Fructose 1-phosphate D-glyceraldehyde-3-phosphate-lyase, EC 4.1.2.13, 4.1.2.7
   D-fructose-1-phosphate ⇌ Glycerone-phosphate + D-Glyceraldehyde  (cytosol)
   Genes: BCPNCO_04390 or BCPNCO_15090 or BCPNCO_19440

13. beta-D-fructose-1,6-bisphosphate D-glyceraldehyde-3-phosphate-lyase (glycerone-phosphate-forming), EC 4.1.2.13, 4.1.2.7
   1,6-di-O-phosphonato-beta-D-fructofuranose ⇌ Glycerone-phosphate + Glyceraldehyde3-phosphate  (cytosol)
   Genes: BCPNCO_04390 or BCPNCO_15090 or BCPNCO_19440

14. D-Glyceraldehyde-3-phosphate:NAD+ oxidoreductase(phosphorylating), EC 1.2.1.12
   Phosphate + NAD + Glyceraldehyde3-phosphate ⇌ H+ + NADH + 1,3-Bisphospho-D-glycerate  (cytosol)
   Genes: BCPNCO_03795

15. ATP:3-phospho-D-glycerate 1-phosphotransferase, EC 2.7.2.3
   3-Phosphoglycerate + ATP ⇌ ADP + 1,3-Bisphospho-D-glycerate  (cytosol)
   Genes: BCPNCO_03800

16. UTP:D-fructose-6-phosphate 1-phosphotransferase, EC 2.7.1.11
   UTP + D-fructose-6-phosphate → H+ + UDP + D-fructose-1,6-bisphosphate  (cytosol)
   Genes: BCPNCO_02825

17. ITP:D-fructose-6-phosphate 1-phosphotransferase, EC 2.7.1.11
   ITP + D-fructose-6-phosphate → H+ + IDP + D-fructose-1,6-bisphosphate  (cytosol)
   Genes: BCPNCO_02825

18. ITP:pyruvate 2-O-phosphotransferase, EC 2.7.1.40
   H+ + Phosphoenolpyruvate + IDP → Pyruvate + ITP  (cytosol)
   Genes: BCPNCO_02830 or BCPNCO_05470

19. ITP:Sedoheptulose 7-phosphate 1-phosphotransferase, EC 2.7.1.11
   ITP + Sedoheptulose7-phosphate → H+ + IDP + Sedoheptulose 1,7-bisphosphate  (cytosol)
   Genes: BCPNCO_02825

20. ITP:D-Tagatose 6-phosphate 1-phosphotransferase, EC 2.7.1.11
   ITP + D-Tagatose 6-phosphate → H+ + IDP + D-Tagatose 1,6-biphosphate  (cytosol)
   Genes: BCPNCO_02825

21. ITP:D-fructose-6-phosphate 1-phosphotransferase, EC 2.7.1.11
   ITP + 6-O-phosphonato-beta-D-fructofuranose → H+ + IDP + 1,6-di-O-phosphonato-beta-D-fructofuranose  (cytosol)
   Genes: BCPNCO_02825

22. beta-D-Fructose 1,6-bisphosphate 1-phosphohydrolase, EC 3.1.3.11
   H2O + 1,6-di-O-phosphonato-beta-D-fructofuranose → Phosphate + 6-O-phosphonato-beta-D-fructofuranose  (cytosol)
   Genes: BCPNCO_05745

23. CTP:D-fructose-6-phosphate 1-phosphotransferase, EC 2.7.1.11
   CTP + 6-O-phosphonato-beta-D-fructofuranose → H+ + CDP + 1,6-di-O-phosphonato-beta-D-fructofuranose  (cytosol)
   Genes: BCPNCO_02825

24. Fructose-bisphosphatase, EC 3.1.3.11
   H2O + 1,6-di-O-phosphonato-beta-D-fructofuranose → Phosphate + D-fructose-6-phosphate  (cytosol)
   Genes: BCPNCO_05745

25. UTP:D-fructose-6-phosphate 1-phosphotransferase, EC 2.7.1.11
   UTP + 6-O-phosphonato-beta-D-fructofuranose → H+ + UDP + 1,6-di-O-phosphonato-beta-D-fructofuranose  (cytosol)
   Genes: BCPNCO_02825

26. ATP:D-fructose-6-phosphate 1-phosphotransferase, EC 2.7.1.11
   ATP + 6-O-phosphonato-beta-D-fructofuranose → H+ + ADP + 1,6-di-O-phosphonato-beta-D-fructofuranose  (cytosol)
   Genes: BCPNCO_02825

27. CTP:Sedoheptulose 7-phosphate 1-phosphotransferase, EC 2.7.1.11
   CTP + Sedoheptulose7-phosphate → H+ + CDP + Sedoheptulose 1,7-bisphosphate  (cytosol)
   Genes: BCPNCO_02825

28. CTP:D-Tagatose 6-phosphate 1-phosphotransferase, EC 2.7.1.11
   CTP + D-Tagatose 6-phosphate → H+ + CDP + D-Tagatose 1,6-biphosphate  (cytosol)
   Genes: BCPNCO_02825

29. UTP:pyruvate 2-O-phosphotransferase, EC 2.7.1.40
   H+ + UDP + Phosphoenolpyruvate → Pyruvate + UTP  (cytosol)
   Genes: BCPNCO_02830 or BCPNCO_05470

30. UTP:Sedoheptulose 7-phosphate 1-phosphotransferase, EC 2.7.1.11
   UTP + Sedoheptulose7-phosphate → H+ + UDP + Sedoheptulose 1,7-bisphosphate  (cytosol)
   Genes: BCPNCO_02825

31. UTP:D-Tagatose 6-phosphate 1-phosphotransferase, EC 2.7.1.11
   UTP + D-Tagatose 6-phosphate → H+ + UDP + D-Tagatose 1,6-biphosphate  (cytosol)
   Genes: BCPNCO_02825

32. dATP:pyruvate 2-O-phosphotransferase, EC 2.7.1.40
   H+ + Phosphoenolpyruvate + dADP → Pyruvate + dATP  (cytosol)
   Genes: BCPNCO_02830 or BCPNCO_05470

33. dGTP:pyruvate 2-O-phosphotransferase, EC 2.7.1.40
   H+ + Phosphoenolpyruvate + dGDP → Pyruvate + dGTP  (cytosol)
   Genes: BCPNCO_02830 or BCPNCO_05470

34. NTP:pyruvate O2-phosphotransferase, EC 2.7.1.40
   H+ + Phosphoenolpyruvate + NDP → Pyruvate + NTP  (cytosol)
   Genes: BCPNCO_02830 or BCPNCO_05470

35. 2,3-bisphospho-D-glycerate 2-phosphohydrolase, EC 5.4.2.11, 3.1.3.13
   H2O + DPG → Phosphate + 2 H+ + 3-Phosphoglycerate  (cytosol)
   Genes: BCPNCO_14045

36. 2-Phospho-D-glycerate 2,3-phosphomutase, EC 5.4.2.12
   2-Phospho-D-glycerate ⇌ 3-Phosphoglycerate  (cytosol)
   Genes: BCPNCO_03810 or BCPNCO_14045

37. ATP:Sedoheptulose 7-phosphate 1-phosphotransferase, EC 2.7.1.11
   ATP + Sedoheptulose7-phosphate → H+ + ADP + Sedoheptulose 1,7-bisphosphate  (cytosol)
   Genes: BCPNCO_02825

38. ATP:D-tagatose-6-phosphate 1-phosphotransferase, EC 2.7.1.11
   ATP + D-Tagatose 6-phosphate → H+ + ADP + D-Tagatose 1,6-biphosphate  (cytosol)
   Genes: BCPNCO_01315 or BCPNCO_02825 or BCPNCO_15085

39. 3-Phospho-D-erythronate hydro-lyase, EC 4.2.1.11
   3-Phospho-D-erythronate ⇌ H2O + Phosphoenol-4-deoxy-3-tetrulosonate  (cytosol)
   Genes: BCPNCO_03815